Pyrimidine catabolism in Escherichia coli KTE73
Subsystem of AGORA2 Escherichia coli KTE73, a genome-scale metabolic model of Escherichia coli KTE73, version 2.01. It holds 16 reactions and 18 genes.

- 2-Deoxy-5-hydroxymethylcytidine-5-diphosphate + ATP <-> 2-Deoxy-5-hydroxymethylcytidine-5-triphosphate + ADP in the cytosol. ATP:2-deoxy-5-hydroxymethylcytidine-5-diphosphate phosphotransferase, encoded by WP_000963837.1.
- cytosine + Water + proton -> Ammonium + uracil in the cytosol. Cytosine Deaminase (EC 3.5.4.1), encoded by WP_001301240.1 or A1UI_RS13015.
- hydrogenphosphate + Uridine <-> alpha-D-Ribose 1-phosphate + uracil in the cytosol. Pyrimidine-Nucleoside Phosphorylase (Uracil) (EC 2.4.2.2, 2.4.2.3), encoded by WP_000045180.1 or A1UI_RS18175.
- dCTP + 2 Water -> dUMP + Ammonium + Diphosphate in the cytosol. dCTP aminohydrolase (dUMP-forming), encoded by WP_016242266.1 or A1UI_RS04000.
- dUMP + Water -> Deoxyuridine + hydrogenphosphate in the cytosol. 5-Nucleotidase (dUMP) (EC 3.1.3.5, 3.1.3.89), encoded by A1UI_RS12345 or A1UI_RS01135.
- 5,6-dihydrouracil + Water -> N-carbamoyl-beta-alaninate + proton in the cytosol. Dihydropyrimidinase (5, 6-Dihydrouracil) (EC 3.5.2.2), encoded by A1UI_RS16385.
- 5,6-dihydrothymine + Water -> 3-Ureidoisobutyrate + proton in the cytosol. Dihydropyrimidinase (Dihydrothymine) (EC 3.5.2.2), encoded by A1UI_RS16385.
- dUTP + Water -> dUMP + proton + Diphosphate in the cytosol. DUTP Diphosphatase (EC 3.6.1.-, 3.6.1.23, 3.6.1.9), encoded by (A1UI_RS19130 or WP_000976070.1) or (WP_001295291.1 or WP_001281927.1 or A1UI_RS22110).
- 5-Methylcytosine + Water + proton -> Ammonium + Thymine in the cytosol. 5-Methylcytosine aminohydrolase (EC 3.5.4.1), encoded by WP_001301240.1 or A1UI_RS13015.
- hydrogenphosphate + Thymidine <-> 2-Deoxy-D-ribose 1-phosphate + Thymine in the cytosol. Thymidine Phosphorylase (EC 2.4.2.2, 2.4.2.4), encoded by WP_000477811.1 or A1UI_RS15340.
- Water + UMP -> hydrogenphosphate + Uridine in the cytosol. 5-Nucleotidase (UMP) (EC 3.1.3.5), encoded by A1UI_RS12345.
- dCMP + Water -> Deoxycytidine + hydrogenphosphate in the cytosol. 5-Nucleotidase (dCMP) (EC 3.1.3.5, 3.1.3.89), encoded by A1UI_RS12345.
- Deoxycytidine + Water + proton -> Deoxyuridine + Ammonium in the cytosol. Deoxycytidine Deaminase (EC 3.5.4.5), encoded by (WP_016242266.1 or A1UI_RS04000) or A1UI_RS12140.
- CMP + Water -> Cytidine + hydrogenphosphate in the cytosol. 5-Nucleotidase (CMP) (EC 3.1.3.5, 3.1.3.91), encoded by A1UI_RS12345.
- Cytidine + Water + proton -> Ammonium + Uridine in the cytosol. Cytidine Deaminase (EC 3.5.4.5), encoded by (A1UI_RS04000 or WP_016242266.1) or A1UI_RS12140.
- dTMP + Water -> hydrogenphosphate + Thymidine in the cytosol. 5-Nucleotidase (dTMP) (EC 3.1.3.35, 3.1.3.5, 3.1.3.89), encoded by A1UI_RS12345.